Propanoate metabolism - Sphingobacterium sp. CZ-2
KEGG pathway sphz00640
Organism: Sphingobacterium sp. CZ-2 (Prokaryotes > Bacteria > Bacteroidota > Sphingobacterium)
Genes are placed on KEGG's reference pathway by orthology. The organism may not use every step.
Class: Metabolism > Carbohydrate metabolism

Reactions
Propenoyl-CoA <=> 3-Hydroxypropionyl-CoA. 3-Hydroxypropionyl-CoA <=> Propenoyl-CoA + H2O (R03045, EC 4.2.1.17). Catalysed by 3-hydroxyacyl-CoA dehydrogenase / enoyl-CoA hydratase / 3-hydroxybutyryl-CoA epimerase: E3D81_13870.
Oxaloacetate + Propanoyl-CoA <=> 2-Methylcitrate. 2-Methylcitrate + CoA <=> Propanoyl-CoA + Oxaloacetate + H2O (R00931, EC 2.3.3.5). Catalysed by 2-methylcitrate synthase: prpC (E3D81_13880).
2-Methylcitrate => (Z)-But-2-ene-1,2,3-tricarboxylate. 2-Methylcitrate <=> (Z)-But-2-ene-1,2,3-tricarboxylate + H2O (R04424, EC 4.2.1.79). Catalysed by 2-methylcitrate dehydratase: E3D81_13875.
(Z)-But-2-ene-1,2,3-tricarboxylate <=> (2S,3R)-3-Hydroxybutane-1,2,3-tricarboxylate. (2S,3R)-3-Hydroxybutane-1,2,3-tricarboxylate <=> (Z)-But-2-ene-1,2,3-tricarboxylate + H2O (R04425, EC 4.2.1.99). Catalysed by aconitate hydratase A / 2-methylisocitrate dehydratase: E3D81_05605.
(2S,3R)-3-Hydroxybutane-1,2,3-tricarboxylate <=> Succinate. (2S,3R)-3-Hydroxybutane-1,2,3-tricarboxylate <=> Pyruvate + Succinate (R00409, EC 4.1.3.30). Catalysed by methylisocitrate lyase: prpB (E3D81_13885).
Propanoyl-CoA <=> Propionyladenylate. Propionyladenylate + CoA <=> AMP + Propanoyl-CoA (R00926, EC 6.2.1.1). Catalysed by acetyl-CoA synthetase: acs (E3D81_08550).
Propionyladenylate <=> Propanoate. ATP + Propanoate <=> Diphosphate + Propionyladenylate (R01354, EC 6.2.1.1). Catalysed by acetyl-CoA synthetase: acs.
Enzyme N6-(dihydrolipoyl)lysine => Enzyme N6-(lipoyl)lysine. Enzyme N6-(dihydrolipoyl)lysine + NAD+ <=> Enzyme N6-(lipoyl)lysine + NADH + H+ (R07618, EC 1.8.1.4). Catalysed by dihydrolipoyl dehydrogenase: lpdA (E3D81_02870), lpdA (E3D81_02885).
Acetyl-CoA => Malonyl-CoA. ATP + Acetyl-CoA + HCO3- <=> ADP + Orthophosphate + Malonyl-CoA (R00742, EC 6.4.1.2). Catalysed by acetyl-CoA carboxylase, biotin carboxylase subunit: accC (E3D81_09145); acetyl-CoA carboxylase carboxyl transferase subunit alpha: E3D81_04200; acetyl-CoA carboxylase carboxyl transferase subunit beta: E3D81_08370; acetyl-CoA carboxylase biotin carboxyl carrier protein: accB (E3D81_09150).
Succinate <=> Succinyl-CoA. ATP + Succinate + CoA <=> ADP + Orthophosphate + Succinyl-CoA (R00405, EC 6.2.1.5). Catalysed by succinyl-CoA synthetase alpha subunit: sucD (E3D81_08000); succinyl-CoA synthetase beta subunit: sucC (E3D81_02390).
Glycerone phosphate => Methylglyoxal. Glycerone phosphate <=> Methylglyoxal + Orthophosphate (R01016, EC 4.2.3.3). Catalysed by methylglyoxal synthase: E3D81_04180.

Modules complete in this genome
Methylcitrate cycle (M00982)
